ecModel (SysBioChalmers/EnzymeConstrained_humanModels): Vitamin E metabolism (part 3 of 3)
Organism: Homo sapiens
328 reactions and 28 genes.

221. (No10)
   1.4172e-06 prot_P51659 [extracellular] + pmet_HMR_6484 [mitochondria] → 9-carboxy-alpha-chromanol [mitochondria] + acetyl-CoA [mitochondria] + AMP [mitochondria] + H2O2 [mitochondria] + NADH [mitochondria] + PPi [mitochondria]
   Genes: HSD17B4

222. (No11)
   1.8769e-05 prot_P55084 [extracellular] + pmet_HMR_6484 [mitochondria] → 9-carboxy-alpha-chromanol [mitochondria] + acetyl-CoA [mitochondria] + AMP [mitochondria] + H2O2 [mitochondria] + NADH [mitochondria] + PPi [mitochondria]
   Genes: HADHB

223. (No12)
   1.5288e-07 prot_Q16836 [extracellular] + pmet_HMR_6484 [mitochondria] → 9-carboxy-alpha-chromanol [mitochondria] + acetyl-CoA [mitochondria] + AMP [mitochondria] + H2O2 [mitochondria] + NADH [mitochondria] + PPi [mitochondria]
   Genes: HADH

224. (No13)
   0.0095785 prot_O14975 [extracellular] + pmet_HMR_6484 [mitochondria] → 9-carboxy-alpha-chromanol [mitochondria] + acetyl-CoA [mitochondria] + AMP [mitochondria] + H2O2 [mitochondria] + NADH [mitochondria] + PPi [mitochondria]
   Genes: SLC27A2

225. (No14)
   4.6296e-05 prot_Q4L235 [extracellular] + pmet_HMR_6484 [mitochondria] → 9-carboxy-alpha-chromanol [mitochondria] + acetyl-CoA [mitochondria] + AMP [mitochondria] + H2O2 [mitochondria] + NADH [mitochondria] + PPi [mitochondria]
   Genes: AASDH

226. (No15)
   12.8601 prot_Q15067 [extracellular] + pmet_HMR_6484 [mitochondria] → 9-carboxy-alpha-chromanol [mitochondria] + acetyl-CoA [mitochondria] + AMP [mitochondria] + H2O2 [mitochondria] + NADH [mitochondria] + PPi [mitochondria]
   Genes: ACOX1

227. (No16)
   4.6296e-05 prot_Q96CM8 [extracellular] + pmet_HMR_6484 [mitochondria] → 9-carboxy-alpha-chromanol [mitochondria] + acetyl-CoA [mitochondria] + AMP [mitochondria] + H2O2 [mitochondria] + NADH [mitochondria] + PPi [mitochondria]
   Genes: ACSF2

228. (No17)
   4.6296e-05 prot_Q6P1M0 [extracellular] + pmet_HMR_6484 [mitochondria] → 9-carboxy-alpha-chromanol [mitochondria] + acetyl-CoA [mitochondria] + AMP [mitochondria] + H2O2 [mitochondria] + NADH [mitochondria] + PPi [mitochondria]
   Genes: SLC27A4

229. (No18)
   1.8769e-05 prot_P42765 [extracellular] + pmet_HMR_6484 [mitochondria] → 9-carboxy-alpha-chromanol [mitochondria] + acetyl-CoA [mitochondria] + AMP [mitochondria] + H2O2 [mitochondria] + NADH [mitochondria] + PPi [mitochondria]
   Genes: ACAA2

230. (No19)
   4.6296e-05 prot_Q4G176 [extracellular] + pmet_HMR_6484 [mitochondria] → 9-carboxy-alpha-chromanol [mitochondria] + acetyl-CoA [mitochondria] + AMP [mitochondria] + H2O2 [mitochondria] + NADH [mitochondria] + PPi [mitochondria]
   Genes: ACSF3

231. (No20)
   8.4175e-07 prot_Q86TX2 [extracellular] + pmet_HMR_6484 [mitochondria] → 9-carboxy-alpha-chromanol [mitochondria] + acetyl-CoA [mitochondria] + AMP [mitochondria] + H2O2 [mitochondria] + NADH [mitochondria] + PPi [mitochondria]
   Genes: ACOT1

232. (No21)
   4.5612e-06 prot_Q9UHK6 [extracellular] + pmet_HMR_6484 [mitochondria] → 9-carboxy-alpha-chromanol [mitochondria] + acetyl-CoA [mitochondria] + AMP [mitochondria] + H2O2 [mitochondria] + NADH [mitochondria] + PPi [mitochondria]
   Genes: AMACR

233. (No1)
   alpha-tocotrienol [cytosol] + H+ [cytosol] + NADPH [cytosol] + O2 [cytosol] + 0.0006065 prot_Q9HBI6 [extracellular] → 13-hydroxy-alpha-tocotrienol [cytosol] + H2O [cytosol] + NADP+ [cytosol]
   Genes: CYP4F11

234. (No1)
   13-hydroxy-alpha-tocotrienol [cytosol] + NADPH [cytosol] + O2 [cytosol] + 0.0006065 prot_Q9HBI6 [extracellular] → 13-carboxy-alpha-tocotrienol [cytosol] + H+ [cytosol] + H2O [cytosol] + NADP+ [cytosol]
   Genes: CYP4F11

235. (No1)
   alpha-tocotrienol [endoplasmic reticulum] + H+ [endoplasmic reticulum] + NADPH [endoplasmic reticulum] + O2 [endoplasmic reticulum] + 0.0006065 prot_Q9HBI6 [extracellular] → 13-hydroxy-alpha-tocotrienol [endoplasmic reticulum] + H2O [endoplasmic reticulum] + NADP+ [endoplasmic reticulum]
   Genes: CYP4F11

236. (No1)
   13-hydroxy-alpha-tocotrienol [endoplasmic reticulum] + NADPH [endoplasmic reticulum] + O2 [endoplasmic reticulum] + 0.0006065 prot_Q9HBI6 [extracellular] → 13-carboxy-alpha-tocotrienol [endoplasmic reticulum] + H+ [endoplasmic reticulum] + H2O [endoplasmic reticulum] + NADP+ [endoplasmic reticulum]
   Genes: CYP4F11

237. (arm)
   13-carboxy-alpha-tocotrienol + ATP + CoA + 3 H+ + H2O + NAD+ + O2 → pmet_HMR_6432  (mitochondria)
   Genes: ACAA1 or HSD17B10 or HADHA or ACOX3 or ACOT7 or ACOT8 or ACOT2 or ECHS1 or SLC27A1 or HSD17B4 or HADHB or HADH or SLC27A2 or AASDH or ACOX1 or ACSF2 or SLC27A4 or ACAA2 or ACSF3 or ACOT1 or AMACR

238. (No1)
   1.8769e-05 prot_P09110 [extracellular] + pmet_HMR_6432 [mitochondria] → 11-carboxy-alpha-tocotrienol [mitochondria] + AMP [mitochondria] + H2O2 [mitochondria] + NADH [mitochondria] + PPi [mitochondria] + propanoyl-CoA [mitochondria]
   Genes: ACAA1

239. (arm)
   11-carboxy-alpha-tocotrienol + ATP + CoA + H+ + H2O + NAD+ + O2 → pmet_HMR_6433  (mitochondria)
   Genes: ACAA1 or HSD17B10 or HADHA or ACOX3 or ACOT7 or ACOT8 or DECR1 or ACOT2 or ECHS1 or SLC27A1 or HSD17B4 or HADHB or HADH or SLC27A2 or AASDH or ACOX1 or ACSF2 or SLC27A4 or ACAA2 or ECI1 or ACSF3 or ACOT1 or ECI2 or AMACR or DECR2

240. (No1)
   1.8769e-05 prot_P09110 [extracellular] + pmet_HMR_6433 [mitochondria] → 9-carboxy-alpha-tocotrienol [mitochondria] + acetyl-CoA [mitochondria] + AMP [mitochondria] + H2O2 [mitochondria] + NADH [mitochondria] + PPi [mitochondria]
   Genes: ACAA1

241. HMR_6434
   9-carboxy-alpha-tocotrienol + ATP + CoA + 3 H+ + H2O + NAD+ + O2 → 7-carboxy-alpha-tocotrienol + AMP + H2O2 + NADH + PPi + propanoyl-CoA  (mitochondria)

242. (arm)
   7-carboxy-alpha-tocotrienol + ATP + CoA + 3 H+ + H2O + NAD+ + O2 → pmet_HMR_6435  (mitochondria)
   Genes: ACAA1 or HSD17B10 or HADHA or ACOX3 or ACOT7 or ACOT8 or DECR1 or ACOT2 or ECHS1 or SLC27A1 or HSD17B4 or HADHB or HADH or SLC27A2 or AASDH or ACOX1 or ACSF2 or SLC27A4 or ACAA2 or ECI1 or ACSF3 or ACOT1 or ECI2 or AMACR or DECR2

243. (No1)
   1.8769e-05 prot_P09110 [extracellular] + pmet_HMR_6435 [mitochondria] → 5-carboxy-alpha-chromanol [mitochondria] + acetyl-CoA [mitochondria] + AMP [mitochondria] + H2O2 [mitochondria] + NADH [mitochondria] + PPi [mitochondria]
   Genes: ACAA1

244. (No2)
   1.5288e-07 prot_Q99714 [extracellular] + pmet_HMR_6435 [mitochondria] → 5-carboxy-alpha-chromanol [mitochondria] + acetyl-CoA [mitochondria] + AMP [mitochondria] + H2O2 [mitochondria] + NADH [mitochondria] + PPi [mitochondria]
   Genes: HSD17B10

245. (No3)
   2.3837e-06 prot_P40939 [extracellular] + pmet_HMR_6435 [mitochondria] → 5-carboxy-alpha-chromanol [mitochondria] + acetyl-CoA [mitochondria] + AMP [mitochondria] + H2O2 [mitochondria] + NADH [mitochondria] + PPi [mitochondria]
   Genes: HADHA

246. (No4)
   12.8601 prot_O15254 [extracellular] + pmet_HMR_6435 [mitochondria] → 5-carboxy-alpha-chromanol [mitochondria] + acetyl-CoA [mitochondria] + AMP [mitochondria] + H2O2 [mitochondria] + NADH [mitochondria] + PPi [mitochondria]
   Genes: ACOX3

247. (No5)
   8.4175e-07 prot_O00154 [extracellular] + pmet_HMR_6435 [mitochondria] → 5-carboxy-alpha-chromanol [mitochondria] + acetyl-CoA [mitochondria] + AMP [mitochondria] + H2O2 [mitochondria] + NADH [mitochondria] + PPi [mitochondria]
   Genes: ACOT7

248. (No6)
   1.5964e-07 prot_O14734 [extracellular] + pmet_HMR_6435 [mitochondria] → 5-carboxy-alpha-chromanol [mitochondria] + acetyl-CoA [mitochondria] + AMP [mitochondria] + H2O2 [mitochondria] + NADH [mitochondria] + PPi [mitochondria]
   Genes: ACOT8

249. (No7)
   6.4094e-05 prot_Q16698 [extracellular] + pmet_HMR_6435 [mitochondria] → 5-carboxy-alpha-chromanol [mitochondria] + acetyl-CoA [mitochondria] + AMP [mitochondria] + H2O2 [mitochondria] + NADH [mitochondria] + PPi [mitochondria]
   Genes: DECR1

250. (No8)
   8.4175e-07 prot_P49753 [extracellular] + pmet_HMR_6435 [mitochondria] → 5-carboxy-alpha-chromanol [mitochondria] + acetyl-CoA [mitochondria] + AMP [mitochondria] + H2O2 [mitochondria] + NADH [mitochondria] + PPi [mitochondria]
   Genes: ACOT2

251. (No9)
   4.9017e-08 prot_P30084 [extracellular] + pmet_HMR_6435 [mitochondria] → 5-carboxy-alpha-chromanol [mitochondria] + acetyl-CoA [mitochondria] + AMP [mitochondria] + H2O2 [mitochondria] + NADH [mitochondria] + PPi [mitochondria]
   Genes: ECHS1

252. (No10)
   4.6296e-05 prot_Q6PCB7 [extracellular] + pmet_HMR_6435 [mitochondria] → 5-carboxy-alpha-chromanol [mitochondria] + acetyl-CoA [mitochondria] + AMP [mitochondria] + H2O2 [mitochondria] + NADH [mitochondria] + PPi [mitochondria]
   Genes: SLC27A1

253. (No11)
   1.4172e-06 prot_P51659 [extracellular] + pmet_HMR_6435 [mitochondria] → 5-carboxy-alpha-chromanol [mitochondria] + acetyl-CoA [mitochondria] + AMP [mitochondria] + H2O2 [mitochondria] + NADH [mitochondria] + PPi [mitochondria]
   Genes: HSD17B4

254. (No12)
   1.8769e-05 prot_P55084 [extracellular] + pmet_HMR_6435 [mitochondria] → 5-carboxy-alpha-chromanol [mitochondria] + acetyl-CoA [mitochondria] + AMP [mitochondria] + H2O2 [mitochondria] + NADH [mitochondria] + PPi [mitochondria]
   Genes: HADHB

255. (No13)
   1.5288e-07 prot_Q16836 [extracellular] + pmet_HMR_6435 [mitochondria] → 5-carboxy-alpha-chromanol [mitochondria] + acetyl-CoA [mitochondria] + AMP [mitochondria] + H2O2 [mitochondria] + NADH [mitochondria] + PPi [mitochondria]
   Genes: HADH

256. (No14)
   0.0095785 prot_O14975 [extracellular] + pmet_HMR_6435 [mitochondria] → 5-carboxy-alpha-chromanol [mitochondria] + acetyl-CoA [mitochondria] + AMP [mitochondria] + H2O2 [mitochondria] + NADH [mitochondria] + PPi [mitochondria]
   Genes: SLC27A2

257. (No15)
   4.6296e-05 prot_Q4L235 [extracellular] + pmet_HMR_6435 [mitochondria] → 5-carboxy-alpha-chromanol [mitochondria] + acetyl-CoA [mitochondria] + AMP [mitochondria] + H2O2 [mitochondria] + NADH [mitochondria] + PPi [mitochondria]
   Genes: AASDH

258. (No16)
   12.8601 prot_Q15067 [extracellular] + pmet_HMR_6435 [mitochondria] → 5-carboxy-alpha-chromanol [mitochondria] + acetyl-CoA [mitochondria] + AMP [mitochondria] + H2O2 [mitochondria] + NADH [mitochondria] + PPi [mitochondria]
   Genes: ACOX1

259. (No17)
   4.6296e-05 prot_Q96CM8 [extracellular] + pmet_HMR_6435 [mitochondria] → 5-carboxy-alpha-chromanol [mitochondria] + acetyl-CoA [mitochondria] + AMP [mitochondria] + H2O2 [mitochondria] + NADH [mitochondria] + PPi [mitochondria]
   Genes: ACSF2

260. (No18)
   4.6296e-05 prot_Q6P1M0 [extracellular] + pmet_HMR_6435 [mitochondria] → 5-carboxy-alpha-chromanol [mitochondria] + acetyl-CoA [mitochondria] + AMP [mitochondria] + H2O2 [mitochondria] + NADH [mitochondria] + PPi [mitochondria]
   Genes: SLC27A4

261. (No19)
   1.8769e-05 prot_P42765 [extracellular] + pmet_HMR_6435 [mitochondria] → 5-carboxy-alpha-chromanol [mitochondria] + acetyl-CoA [mitochondria] + AMP [mitochondria] + H2O2 [mitochondria] + NADH [mitochondria] + PPi [mitochondria]
   Genes: ACAA2

262. (No20)
   1.0175e-05 prot_P42126 [extracellular] + pmet_HMR_6435 [mitochondria] → 5-carboxy-alpha-chromanol [mitochondria] + acetyl-CoA [mitochondria] + AMP [mitochondria] + H2O2 [mitochondria] + NADH [mitochondria] + PPi [mitochondria]
   Genes: ECI1

263. (No21)
   4.6296e-05 prot_Q4G176 [extracellular] + pmet_HMR_6435 [mitochondria] → 5-carboxy-alpha-chromanol [mitochondria] + acetyl-CoA [mitochondria] + AMP [mitochondria] + H2O2 [mitochondria] + NADH [mitochondria] + PPi [mitochondria]
   Genes: ACSF3

264. (No22)
   8.4175e-07 prot_Q86TX2 [extracellular] + pmet_HMR_6435 [mitochondria] → 5-carboxy-alpha-chromanol [mitochondria] + acetyl-CoA [mitochondria] + AMP [mitochondria] + H2O2 [mitochondria] + NADH [mitochondria] + PPi [mitochondria]
   Genes: ACOT1

265. (No23)
   1.0175e-05 prot_O75521 [extracellular] + pmet_HMR_6435 [mitochondria] → 5-carboxy-alpha-chromanol [mitochondria] + acetyl-CoA [mitochondria] + AMP [mitochondria] + H2O2 [mitochondria] + NADH [mitochondria] + PPi [mitochondria]
   Genes: ECI2

266. (No24)
   4.5612e-06 prot_Q9UHK6 [extracellular] + pmet_HMR_6435 [mitochondria] → 5-carboxy-alpha-chromanol [mitochondria] + acetyl-CoA [mitochondria] + AMP [mitochondria] + H2O2 [mitochondria] + NADH [mitochondria] + PPi [mitochondria]
   Genes: AMACR

267. (No25)
   6.4094e-05 prot_Q9NUI1 [extracellular] + pmet_HMR_6435 [mitochondria] → 5-carboxy-alpha-chromanol [mitochondria] + acetyl-CoA [mitochondria] + AMP [mitochondria] + H2O2 [mitochondria] + NADH [mitochondria] + PPi [mitochondria]
   Genes: DECR2

268. (No2)
   1.5288e-07 prot_Q99714 [extracellular] + pmet_HMR_6433 [mitochondria] → 9-carboxy-alpha-tocotrienol [mitochondria] + acetyl-CoA [mitochondria] + AMP [mitochondria] + H2O2 [mitochondria] + NADH [mitochondria] + PPi [mitochondria]
   Genes: HSD17B10

269. (No3)
   2.3837e-06 prot_P40939 [extracellular] + pmet_HMR_6433 [mitochondria] → 9-carboxy-alpha-tocotrienol [mitochondria] + acetyl-CoA [mitochondria] + AMP [mitochondria] + H2O2 [mitochondria] + NADH [mitochondria] + PPi [mitochondria]
   Genes: HADHA

270. (No4)
   12.8601 prot_O15254 [extracellular] + pmet_HMR_6433 [mitochondria] → 9-carboxy-alpha-tocotrienol [mitochondria] + acetyl-CoA [mitochondria] + AMP [mitochondria] + H2O2 [mitochondria] + NADH [mitochondria] + PPi [mitochondria]
   Genes: ACOX3

271. (No5)
   8.4175e-07 prot_O00154 [extracellular] + pmet_HMR_6433 [mitochondria] → 9-carboxy-alpha-tocotrienol [mitochondria] + acetyl-CoA [mitochondria] + AMP [mitochondria] + H2O2 [mitochondria] + NADH [mitochondria] + PPi [mitochondria]
   Genes: ACOT7

272. (No6)
   1.5964e-07 prot_O14734 [extracellular] + pmet_HMR_6433 [mitochondria] → 9-carboxy-alpha-tocotrienol [mitochondria] + acetyl-CoA [mitochondria] + AMP [mitochondria] + H2O2 [mitochondria] + NADH [mitochondria] + PPi [mitochondria]
   Genes: ACOT8

273. (No7)
   6.4094e-05 prot_Q16698 [extracellular] + pmet_HMR_6433 [mitochondria] → 9-carboxy-alpha-tocotrienol [mitochondria] + acetyl-CoA [mitochondria] + AMP [mitochondria] + H2O2 [mitochondria] + NADH [mitochondria] + PPi [mitochondria]
   Genes: DECR1

274. (No8)
   8.4175e-07 prot_P49753 [extracellular] + pmet_HMR_6433 [mitochondria] → 9-carboxy-alpha-tocotrienol [mitochondria] + acetyl-CoA [mitochondria] + AMP [mitochondria] + H2O2 [mitochondria] + NADH [mitochondria] + PPi [mitochondria]
   Genes: ACOT2

275. (No9)
   4.9017e-08 prot_P30084 [extracellular] + pmet_HMR_6433 [mitochondria] → 9-carboxy-alpha-tocotrienol [mitochondria] + acetyl-CoA [mitochondria] + AMP [mitochondria] + H2O2 [mitochondria] + NADH [mitochondria] + PPi [mitochondria]
   Genes: ECHS1

276. (No10)
   4.6296e-05 prot_Q6PCB7 [extracellular] + pmet_HMR_6433 [mitochondria] → 9-carboxy-alpha-tocotrienol [mitochondria] + acetyl-CoA [mitochondria] + AMP [mitochondria] + H2O2 [mitochondria] + NADH [mitochondria] + PPi [mitochondria]
   Genes: SLC27A1

277. (No11)
   1.4172e-06 prot_P51659 [extracellular] + pmet_HMR_6433 [mitochondria] → 9-carboxy-alpha-tocotrienol [mitochondria] + acetyl-CoA [mitochondria] + AMP [mitochondria] + H2O2 [mitochondria] + NADH [mitochondria] + PPi [mitochondria]
   Genes: HSD17B4

278. (No12)
   1.8769e-05 prot_P55084 [extracellular] + pmet_HMR_6433 [mitochondria] → 9-carboxy-alpha-tocotrienol [mitochondria] + acetyl-CoA [mitochondria] + AMP [mitochondria] + H2O2 [mitochondria] + NADH [mitochondria] + PPi [mitochondria]
   Genes: HADHB

279. (No13)
   1.5288e-07 prot_Q16836 [extracellular] + pmet_HMR_6433 [mitochondria] → 9-carboxy-alpha-tocotrienol [mitochondria] + acetyl-CoA [mitochondria] + AMP [mitochondria] + H2O2 [mitochondria] + NADH [mitochondria] + PPi [mitochondria]
   Genes: HADH

280. (No14)
   0.0095785 prot_O14975 [extracellular] + pmet_HMR_6433 [mitochondria] → 9-carboxy-alpha-tocotrienol [mitochondria] + acetyl-CoA [mitochondria] + AMP [mitochondria] + H2O2 [mitochondria] + NADH [mitochondria] + PPi [mitochondria]
   Genes: SLC27A2

281. (No15)
   4.6296e-05 prot_Q4L235 [extracellular] + pmet_HMR_6433 [mitochondria] → 9-carboxy-alpha-tocotrienol [mitochondria] + acetyl-CoA [mitochondria] + AMP [mitochondria] + H2O2 [mitochondria] + NADH [mitochondria] + PPi [mitochondria]
   Genes: AASDH

282. (No16)
   12.8601 prot_Q15067 [extracellular] + pmet_HMR_6433 [mitochondria] → 9-carboxy-alpha-tocotrienol [mitochondria] + acetyl-CoA [mitochondria] + AMP [mitochondria] + H2O2 [mitochondria] + NADH [mitochondria] + PPi [mitochondria]
   Genes: ACOX1

283. (No17)
   4.6296e-05 prot_Q96CM8 [extracellular] + pmet_HMR_6433 [mitochondria] → 9-carboxy-alpha-tocotrienol [mitochondria] + acetyl-CoA [mitochondria] + AMP [mitochondria] + H2O2 [mitochondria] + NADH [mitochondria] + PPi [mitochondria]
   Genes: ACSF2

284. (No18)
   4.6296e-05 prot_Q6P1M0 [extracellular] + pmet_HMR_6433 [mitochondria] → 9-carboxy-alpha-tocotrienol [mitochondria] + acetyl-CoA [mitochondria] + AMP [mitochondria] + H2O2 [mitochondria] + NADH [mitochondria] + PPi [mitochondria]
   Genes: SLC27A4

285. (No19)
   1.8769e-05 prot_P42765 [extracellular] + pmet_HMR_6433 [mitochondria] → 9-carboxy-alpha-tocotrienol [mitochondria] + acetyl-CoA [mitochondria] + AMP [mitochondria] + H2O2 [mitochondria] + NADH [mitochondria] + PPi [mitochondria]
   Genes: ACAA2

286. (No20)
   1.0175e-05 prot_P42126 [extracellular] + pmet_HMR_6433 [mitochondria] → 9-carboxy-alpha-tocotrienol [mitochondria] + acetyl-CoA [mitochondria] + AMP [mitochondria] + H2O2 [mitochondria] + NADH [mitochondria] + PPi [mitochondria]
   Genes: ECI1

287. (No21)
   4.6296e-05 prot_Q4G176 [extracellular] + pmet_HMR_6433 [mitochondria] → 9-carboxy-alpha-tocotrienol [mitochondria] + acetyl-CoA [mitochondria] + AMP [mitochondria] + H2O2 [mitochondria] + NADH [mitochondria] + PPi [mitochondria]
   Genes: ACSF3

288. (No22)
   8.4175e-07 prot_Q86TX2 [extracellular] + pmet_HMR_6433 [mitochondria] → 9-carboxy-alpha-tocotrienol [mitochondria] + acetyl-CoA [mitochondria] + AMP [mitochondria] + H2O2 [mitochondria] + NADH [mitochondria] + PPi [mitochondria]
   Genes: ACOT1

289. (No23)
   1.0175e-05 prot_O75521 [extracellular] + pmet_HMR_6433 [mitochondria] → 9-carboxy-alpha-tocotrienol [mitochondria] + acetyl-CoA [mitochondria] + AMP [mitochondria] + H2O2 [mitochondria] + NADH [mitochondria] + PPi [mitochondria]
   Genes: ECI2

290. (No24)
   4.5612e-06 prot_Q9UHK6 [extracellular] + pmet_HMR_6433 [mitochondria] → 9-carboxy-alpha-tocotrienol [mitochondria] + acetyl-CoA [mitochondria] + AMP [mitochondria] + H2O2 [mitochondria] + NADH [mitochondria] + PPi [mitochondria]
   Genes: AMACR

291. (No25)
   6.4094e-05 prot_Q9NUI1 [extracellular] + pmet_HMR_6433 [mitochondria] → 9-carboxy-alpha-tocotrienol [mitochondria] + acetyl-CoA [mitochondria] + AMP [mitochondria] + H2O2 [mitochondria] + NADH [mitochondria] + PPi [mitochondria]
   Genes: DECR2

292. (No2)
   1.5288e-07 prot_Q99714 [extracellular] + pmet_HMR_6432 [mitochondria] → 11-carboxy-alpha-tocotrienol [mitochondria] + AMP [mitochondria] + H2O2 [mitochondria] + NADH [mitochondria] + PPi [mitochondria] + propanoyl-CoA [mitochondria]
   Genes: HSD17B10

293. (No3)
   2.3837e-06 prot_P40939 [extracellular] + pmet_HMR_6432 [mitochondria] → 11-carboxy-alpha-tocotrienol [mitochondria] + AMP [mitochondria] + H2O2 [mitochondria] + NADH [mitochondria] + PPi [mitochondria] + propanoyl-CoA [mitochondria]
   Genes: HADHA

294. (No4)
   12.8601 prot_O15254 [extracellular] + pmet_HMR_6432 [mitochondria] → 11-carboxy-alpha-tocotrienol [mitochondria] + AMP [mitochondria] + H2O2 [mitochondria] + NADH [mitochondria] + PPi [mitochondria] + propanoyl-CoA [mitochondria]
   Genes: ACOX3

295. (No5)
   8.4175e-07 prot_O00154 [extracellular] + pmet_HMR_6432 [mitochondria] → 11-carboxy-alpha-tocotrienol [mitochondria] + AMP [mitochondria] + H2O2 [mitochondria] + NADH [mitochondria] + PPi [mitochondria] + propanoyl-CoA [mitochondria]
   Genes: ACOT7

296. (No6)
   1.5964e-07 prot_O14734 [extracellular] + pmet_HMR_6432 [mitochondria] → 11-carboxy-alpha-tocotrienol [mitochondria] + AMP [mitochondria] + H2O2 [mitochondria] + NADH [mitochondria] + PPi [mitochondria] + propanoyl-CoA [mitochondria]
   Genes: ACOT8

297. (No7)
   8.4175e-07 prot_P49753 [extracellular] + pmet_HMR_6432 [mitochondria] → 11-carboxy-alpha-tocotrienol [mitochondria] + AMP [mitochondria] + H2O2 [mitochondria] + NADH [mitochondria] + PPi [mitochondria] + propanoyl-CoA [mitochondria]
   Genes: ACOT2

298. (No8)
   4.9017e-08 prot_P30084 [extracellular] + pmet_HMR_6432 [mitochondria] → 11-carboxy-alpha-tocotrienol [mitochondria] + AMP [mitochondria] + H2O2 [mitochondria] + NADH [mitochondria] + PPi [mitochondria] + propanoyl-CoA [mitochondria]
   Genes: ECHS1

299. (No9)
   4.6296e-05 prot_Q6PCB7 [extracellular] + pmet_HMR_6432 [mitochondria] → 11-carboxy-alpha-tocotrienol [mitochondria] + AMP [mitochondria] + H2O2 [mitochondria] + NADH [mitochondria] + PPi [mitochondria] + propanoyl-CoA [mitochondria]
   Genes: SLC27A1

300. (No10)
   1.4172e-06 prot_P51659 [extracellular] + pmet_HMR_6432 [mitochondria] → 11-carboxy-alpha-tocotrienol [mitochondria] + AMP [mitochondria] + H2O2 [mitochondria] + NADH [mitochondria] + PPi [mitochondria] + propanoyl-CoA [mitochondria]
   Genes: HSD17B4

301. (No11)
   1.8769e-05 prot_P55084 [extracellular] + pmet_HMR_6432 [mitochondria] → 11-carboxy-alpha-tocotrienol [mitochondria] + AMP [mitochondria] + H2O2 [mitochondria] + NADH [mitochondria] + PPi [mitochondria] + propanoyl-CoA [mitochondria]
   Genes: HADHB

302. (No12)
   1.5288e-07 prot_Q16836 [extracellular] + pmet_HMR_6432 [mitochondria] → 11-carboxy-alpha-tocotrienol [mitochondria] + AMP [mitochondria] + H2O2 [mitochondria] + NADH [mitochondria] + PPi [mitochondria] + propanoyl-CoA [mitochondria]
   Genes: HADH

303. (No13)
   0.0095785 prot_O14975 [extracellular] + pmet_HMR_6432 [mitochondria] → 11-carboxy-alpha-tocotrienol [mitochondria] + AMP [mitochondria] + H2O2 [mitochondria] + NADH [mitochondria] + PPi [mitochondria] + propanoyl-CoA [mitochondria]
   Genes: SLC27A2

304. (No14)
   4.6296e-05 prot_Q4L235 [extracellular] + pmet_HMR_6432 [mitochondria] → 11-carboxy-alpha-tocotrienol [mitochondria] + AMP [mitochondria] + H2O2 [mitochondria] + NADH [mitochondria] + PPi [mitochondria] + propanoyl-CoA [mitochondria]
   Genes: AASDH

305. (No15)
   12.8601 prot_Q15067 [extracellular] + pmet_HMR_6432 [mitochondria] → 11-carboxy-alpha-tocotrienol [mitochondria] + AMP [mitochondria] + H2O2 [mitochondria] + NADH [mitochondria] + PPi [mitochondria] + propanoyl-CoA [mitochondria]
   Genes: ACOX1

306. (No16)
   4.6296e-05 prot_Q96CM8 [extracellular] + pmet_HMR_6432 [mitochondria] → 11-carboxy-alpha-tocotrienol [mitochondria] + AMP [mitochondria] + H2O2 [mitochondria] + NADH [mitochondria] + PPi [mitochondria] + propanoyl-CoA [mitochondria]
   Genes: ACSF2

307. (No17)
   4.6296e-05 prot_Q6P1M0 [extracellular] + pmet_HMR_6432 [mitochondria] → 11-carboxy-alpha-tocotrienol [mitochondria] + AMP [mitochondria] + H2O2 [mitochondria] + NADH [mitochondria] + PPi [mitochondria] + propanoyl-CoA [mitochondria]
   Genes: SLC27A4

308. (No18)
   1.8769e-05 prot_P42765 [extracellular] + pmet_HMR_6432 [mitochondria] → 11-carboxy-alpha-tocotrienol [mitochondria] + AMP [mitochondria] + H2O2 [mitochondria] + NADH [mitochondria] + PPi [mitochondria] + propanoyl-CoA [mitochondria]
   Genes: ACAA2

309. (No19)
   4.6296e-05 prot_Q4G176 [extracellular] + pmet_HMR_6432 [mitochondria] → 11-carboxy-alpha-tocotrienol [mitochondria] + AMP [mitochondria] + H2O2 [mitochondria] + NADH [mitochondria] + PPi [mitochondria] + propanoyl-CoA [mitochondria]
   Genes: ACSF3

310. (No20)
   8.4175e-07 prot_Q86TX2 [extracellular] + pmet_HMR_6432 [mitochondria] → 11-carboxy-alpha-tocotrienol [mitochondria] + AMP [mitochondria] + H2O2 [mitochondria] + NADH [mitochondria] + PPi [mitochondria] + propanoyl-CoA [mitochondria]
   Genes: ACOT1

311. (No21)
   4.5612e-06 prot_Q9UHK6 [extracellular] + pmet_HMR_6432 [mitochondria] → 11-carboxy-alpha-tocotrienol [mitochondria] + AMP [mitochondria] + H2O2 [mitochondria] + NADH [mitochondria] + PPi [mitochondria] + propanoyl-CoA [mitochondria]
   Genes: AMACR

312. (No1)
   gamma-tocotrienol [cytosol] + H+ [cytosol] + NADPH [cytosol] + O2 [cytosol] + 0.0006065 prot_Q9HBI6 [extracellular] → 13-hydroxy-gamma-tocotrienol [cytosol] + H2O [cytosol] + NADP+ [cytosol]
   Genes: CYP4F11

313. (No1)
   13-hydroxy-gamma-tocotrienol [cytosol] + NADPH [cytosol] + O2 [cytosol] + 0.0006065 prot_Q9HBI6 [extracellular] → 13-carboxy-gamma-tocotrienol [cytosol] + H+ [cytosol] + H2O [cytosol] + NADP+ [cytosol]
   Genes: CYP4F11

314. (No1)
   gamma-tocotrienol [endoplasmic reticulum] + H+ [endoplasmic reticulum] + NADPH [endoplasmic reticulum] + O2 [endoplasmic reticulum] + 0.0006065 prot_Q9HBI6 [extracellular] → 13-hydroxy-gamma-tocotrienol [endoplasmic reticulum] + H2O [endoplasmic reticulum] + NADP+ [endoplasmic reticulum]
   Genes: CYP4F11

315. (No1)
   13-hydroxy-gamma-tocotrienol [endoplasmic reticulum] + NADPH [endoplasmic reticulum] + O2 [endoplasmic reticulum] + 0.0006065 prot_Q9HBI6 [extracellular] → 13-carboxy-gamma-tocotrienol [endoplasmic reticulum] + H+ [endoplasmic reticulum] + H2O [endoplasmic reticulum] + NADP+ [endoplasmic reticulum]
   Genes: CYP4F11

316. (No1)
   gamma-tocopherol [cytosol] + H+ [cytosol] + NADPH [cytosol] + O2 [cytosol] + 0.0006065 prot_Q9HBI6 [extracellular] → 13-hydroxy-gamma-tocopherol [cytosol] + H2O [cytosol] + NADP+ [cytosol]
   Genes: CYP4F11

317. (No1)
   13-hydroxy-gamma-tocopherol [cytosol] + NADPH [cytosol] + O2 [cytosol] + 0.0006065 prot_Q9HBI6 [extracellular] → 13-carboxy-gamma-tocopherol [cytosol] + H+ [cytosol] + H2O [cytosol] + NADP+ [cytosol]
   Genes: CYP4F11

318. (No1)
   gamma-tocopherol [endoplasmic reticulum] + H+ [endoplasmic reticulum] + NADPH [endoplasmic reticulum] + O2 [endoplasmic reticulum] + 0.0006065 prot_Q9HBI6 [extracellular] → 13-hydroxy-gamma-tocopherol [endoplasmic reticulum] + H2O [endoplasmic reticulum] + NADP+ [endoplasmic reticulum]
   Genes: CYP4F11

319. (No1)
   13-hydroxy-gamma-tocopherol [endoplasmic reticulum] + NADPH [endoplasmic reticulum] + O2 [endoplasmic reticulum] + 0.0006065 prot_Q9HBI6 [extracellular] → 13-carboxy-gamma-tocopherol [endoplasmic reticulum] + H+ [endoplasmic reticulum] + H2O [endoplasmic reticulum] + NADP+ [endoplasmic reticulum]
   Genes: CYP4F11

320. (No1)
   alpha-tocopherol [cytosol] + H+ [cytosol] + NADPH [cytosol] + O2 [cytosol] + 0.0006065 prot_Q9HBI6 [extracellular] → 13-hydroxy-alpha-tocopherol [cytosol] + H2O [cytosol] + NADP+ [cytosol]
   Genes: CYP4F11

321. (No1)
   13-hydroxy-alpha-tocopherol [cytosol] + NADPH [cytosol] + O2 [cytosol] + 0.0006065 prot_Q9HBI6 [extracellular] → 13-carboxy-alpha-tocopherol [cytosol] + H+ [cytosol] + H2O [cytosol] + NADP+ [cytosol]
   Genes: CYP4F11

322. (No1)
   alpha-tocopherol [endoplasmic reticulum] + H+ [endoplasmic reticulum] + NADPH [endoplasmic reticulum] + O2 [endoplasmic reticulum] + 0.0006065 prot_Q9HBI6 [extracellular] → 13-hydroxy-alpha-tocopherol [endoplasmic reticulum] + H2O [endoplasmic reticulum] + NADP+ [endoplasmic reticulum]
   Genes: CYP4F11

323. (No1)
   13-hydroxy-alpha-tocopherol [endoplasmic reticulum] + NADPH [endoplasmic reticulum] + O2 [endoplasmic reticulum] + 0.0006065 prot_Q9HBI6 [extracellular] → 13-carboxy-alpha-tocopherol [endoplasmic reticulum] + H+ [endoplasmic reticulum] + H2O [endoplasmic reticulum] + NADP+ [endoplasmic reticulum]
   Genes: CYP4F11

324. (No1)
   gamma-carboxyethyl-hydroxychroman [cytosol] + UDP-glucuronate [cytosol] + 1.9399e-07 prot_P16662 [extracellular] → gamma-CEHC-glucuronide [cytosol] + UDP [cytosol]
   Genes: UGT2B7

325. (No1)
   gamma-CEHC-glucuronide [cytosol] + H2O [cytosol] + 1.0064e-06 prot_P08236 [extracellular] → gamma-carboxyethyl-hydroxychroman [cytosol] + glucuronate [cytosol] + H+ [cytosol]
   Genes: GUSB

326. (reversible) (No1)
   gamma-carboxyethyl-hydroxychroman [cytosol] + glucuronate [cytosol] + H+ [cytosol] + 1.0064e-06 prot_P08236 [extracellular] → gamma-CEHC-glucuronide [cytosol] + H2O [cytosol]
   Genes: GUSB

327. (No1)
   3-carboxy-alpha-chromanol [cytosol] + UDP-glucuronate [cytosol] + 1.9399e-07 prot_P16662 [extracellular] → alpha-CEHC-glucuronide [cytosol] + UDP [cytosol]
   Genes: UGT2B7

328. (No1)
   alpha-CEHC-glucuronide [cytosol] + H2O [cytosol] + 1.0064e-06 prot_P08236 [extracellular] → 3-carboxy-alpha-chromanol [cytosol] + glucuronate [cytosol] + H+ [cytosol]
   Genes: GUSB